Microbial metabolism in diverse environments - Halopseudomonas maritima (part 1 of 2)
KEGG pathway harr01120
Organism: Halopseudomonas maritima (Prokaryotes > Bacteria > other Gammaproteobacteria > Halopseudomonas)
Genes are placed on KEGG's reference pathway by orthology. The organism may not use every step.
Class: Pathway map

Methylcitrate cycle (module M00982, complete in this genome):
1. Oxaloacetate + Propanoyl-CoA <=> 2-Methylcitrate. 2-Methylcitrate + CoA <=> Propanoyl-CoA + Oxaloacetate + H2O (R00931, EC 2.3.3.5). Catalysed by 2-methylcitrate synthase: prpC (HV822_16830).
2. 2-Methylcitrate <=> 2-Methyl-trans-aconitate. 2-Methylcitrate <=> 2-Methyl-trans-aconitate + H2O (R11263, EC 4.2.1.117). Catalysed by 2-methylcitrate dehydratase (2-methyl-trans-aconitate forming): acnD (HV822_16835).
3. 2-Methyl-trans-aconitate <=> (Z)-But-2-ene-1,2,3-tricarboxylate (R11264, EC 5.3.3.-). Catalysed by 2-methylaconitate isomerase: prpF (HV822_16840).
4. (Z)-But-2-ene-1,2,3-tricarboxylate <=> (2S,3R)-3-Hydroxybutane-1,2,3-tricarboxylate. (2S,3R)-3-Hydroxybutane-1,2,3-tricarboxylate <=> (Z)-But-2-ene-1,2,3-tricarboxylate + H2O (R04425, EC 4.2.1.99). Catalysed by aconitate hydratase 2 / 2-methylisocitrate dehydratase: acnB (HV822_00350); aconitate hydratase A / 2-methylisocitrate dehydratase: acnA (HV822_02410).
5. (2S,3R)-3-Hydroxybutane-1,2,3-tricarboxylate <=> Succinate. (2S,3R)-3-Hydroxybutane-1,2,3-tricarboxylate <=> Pyruvate + Succinate (R00409, EC 4.1.3.30). Catalysed by isocitrate/methylisocitrate lyase: HV822_17370; methylisocitrate lyase: prpB (HV822_16825).
6. Succinate <=> Fumarate. Quinone + Succinate <=> Hydroquinone + Fumarate (R02164, EC 1.3.5.1). Catalysed by succinate dehydrogenase flavoprotein subunit: sdhA (HV822_00740); succinate dehydrogenase iron-sulfur subunit: HV822_00735; succinate dehydrogenase cytochrome b subunit: sdhC (HV822_00020), sdhC (HV822_00750); succinate dehydrogenase membrane anchor subunit: sdhD (HV822_00015), sdhD (HV822_00745).
7. Fumarate <=> (S)-Malate. (S)-Malate <=> Fumarate + H2O (R01082, EC 4.2.1.2). Catalysed by fumarate hydratase, class I: HV822_15020; fumarate hydratase, class II: HV822_04915.
8. (S)-Malate <=> Oxaloacetate. (S)-Malate + Quinone <=> Oxaloacetate + Hydroquinone (R00361, EC 1.1.5.4). Catalysed by malate dehydrogenase (quinone): mqo (HV822_04400).

Ectoine biosynthesis, aspartate => ectoine (module M00033, complete in this genome):
1. L-Aspartate <=> 4-Phospho-L-aspartate. ATP + L-Aspartate <=> ADP + 4-Phospho-L-aspartate (R00480, EC 2.7.2.4). Catalysed by aspartate kinase: HV822_03065, HV822_14805.
2. 4-Phospho-L-aspartate <=> L-Aspartate 4-semialdehyde. L-Aspartate 4-semialdehyde + Orthophosphate + NADP+ <=> 4-Phospho-L-aspartate + NADPH + H+ (R02291, EC 1.2.1.11). Catalysed by aspartate-semialdehyde dehydrogenase: asd (HV822_01770).
3. L-Aspartate 4-semialdehyde <=> L-2,4-Diaminobutanoate. L-Glutamate + L-Aspartate 4-semialdehyde <=> 2-Oxoglutarate + L-2,4-Diaminobutanoate (R06977, EC 2.6.1.76). Catalysed by diaminobutyrate-2-oxoglutarate transaminase: ectB (HV822_14820).
4. L-2,4-Diaminobutanoate <=> N(gamma)-Acetyldiaminobutyrate. L-2,4-Diaminobutanoate + Acetyl-CoA <=> N(gamma)-Acetyldiaminobutyrate + CoA (R06978, EC 2.3.1.178). Catalysed by L-2,4-diaminobutyric acid acetyltransferase: ectA (HV822_14825).
5. N(gamma)-Acetyldiaminobutyrate <=> Ectoine. N(gamma)-Acetyldiaminobutyrate <=> H2O + Ectoine (R06979, EC 4.2.1.108). Catalysed by L-ectoine synthase: HV822_14815.

Pentose phosphate pathway, non-oxidative phase, fructose-6P => ribose-5P (module M00007, complete in this genome):
1. D-Fructose 6-phosphate + D-Glyceraldehyde 3-phosphate <=> D-Erythrose 4-phosphate + D-Xylulose 5-phosphate (R01067, EC 2.2.1.1). Catalysed by transketolase: tkt (HV822_11310).
2. D-Erythrose 4-phosphate + D-Fructose 6-phosphate <=> Sedoheptulose 7-phosphate + D-Glyceraldehyde 3-phosphate. Sedoheptulose 7-phosphate + D-Glyceraldehyde 3-phosphate <=> D-Erythrose 4-phosphate + D-Fructose 6-phosphate (R08575, EC 2.2.1.2). Catalysed by transaldolase: tal (HV822_16785).
3. Sedoheptulose 7-phosphate + D-Glyceraldehyde 3-phosphate <=> D-Ribose 5-phosphate + D-Xylulose 5-phosphate (R01641, EC 2.2.1.1). Catalysed by transketolase: tkt.
4. D-Xylulose 5-phosphate <=> D-Ribulose 5-phosphate. D-Ribulose 5-phosphate <=> D-Xylulose 5-phosphate (R01529, EC 5.1.3.1). Catalysed by ribulose-phosphate 3-epimerase: rpe (HV822_11175).
5. D-Ribulose 5-phosphate <=> D-Ribose 5-phosphate. D-Ribose 5-phosphate <=> D-Ribulose 5-phosphate (R01056, EC 5.3.1.6). Catalysed by ribose 5-phosphate isomerase A: rpiA (HV822_05860).

Entner-Doudoroff pathway, glucose-6P => glyceraldehyde-3P + pyruvate (module M00008, complete in this genome):
1. beta-D-Glucose 6-phosphate <=> D-Glucono-1,5-lactone 6-phosphate. beta-D-Glucose 6-phosphate + NADP+ <=> D-Glucono-1,5-lactone 6-phosphate + NADPH + H+ (R02736, EC 1.1.1.363, 1.1.1.49). Catalysed by glucose-6-phosphate 1-dehydrogenase: zwf (HV822_08930).
2. D-Glucono-1,5-lactone 6-phosphate <=> 6-Phospho-D-gluconate. D-Glucono-1,5-lactone 6-phosphate + H2O <=> 6-Phospho-D-gluconate (R02035, EC 3.1.1.31). Catalysed by 6-phosphogluconolactonase: pgl (HV822_15040).
3. 6-Phospho-D-gluconate <=> 2-Dehydro-3-deoxy-6-phospho-D-gluconate. 6-Phospho-D-gluconate <=> 2-Dehydro-3-deoxy-6-phospho-D-gluconate + H2O (R02036, EC 4.2.1.12). Catalysed by phosphogluconate dehydratase: edd (HV822_15035).
4. 2-Dehydro-3-deoxy-6-phospho-D-gluconate <=> D-Glyceraldehyde 3-phosphate + Pyruvate (R05605, EC 4.1.2.14). Catalysed by 2-dehydro-3-deoxyphosphogluconate aldolase / (4S)-4-hydroxy-2-oxoglutarate aldolase: eda (HV822_15045).

Assimilatory sulfate reduction, sulfate => H2S (module M00176, complete in this genome):
1. Sulfate <=> Adenylyl sulfate. ATP + Sulfate <=> Diphosphate + Adenylyl sulfate (R00529, EC 2.7.7.4). Catalysed by bifunctional enzyme CysN/CysC: cysN (HV822_12830); sulfate adenylyltransferase subunit 2: cysD (HV822_12820).
2. Adenylyl sulfate <=> 3'-Phosphoadenylyl sulfate. ATP + Adenylyl sulfate <=> ADP + 3'-Phosphoadenylyl sulfate (R00509, EC 2.7.1.25). Catalysed by bifunctional enzyme CysN/CysC: cysN.
3. 3'-Phosphoadenylyl sulfate <=> Sulfite. Thioredoxin + 3'-Phosphoadenylyl sulfate <=> Thioredoxin disulfide + Sulfite + Adenosine 3',5'-bisphosphate (R02021, EC 1.8.4.8). Catalysed by phosphoadenosine phosphosulfate reductase: HV822_00885.
4. Sulfite <=> Hydrogen sulfide. Hydrogen sulfide + 3 NADP+ + 3 H2O <=> Sulfite + 3 NADPH + 3 H+ (R00858, EC 1.8.1.2). Catalysed by sulfite reductase (NADPH) flavoprotein alpha-component: HV822_01095; sulfite reductase (NADPH) hemoprotein beta-component: HV822_06335, HV822_15905.

Dissimilatory nitrate reduction, nitrate => ammonia (module M00530, complete in this genome):
1. Nitrate <=> Nitrite. Nitrite + Acceptor + H2O <=> Nitrate + Reduced acceptor (R00798, EC 1.7.99.-). Catalysed by nitrate reductase / nitrite oxidoreductase, alpha subunit: HV822_06240; nitrate reductase / nitrite oxidoreductase, beta subunit: narH (HV822_06235); assimilatory nitrate reductase catalytic subunit: HV822_00620; nitrate reductase gamma subunit: narI (HV822_06225). Alternatively: Nitrate + Hydroquinone <=> Nitrite + Quinone + H2O (R09497, EC 1.7.5.1). Catalysed by nitrate reductase / nitrite oxidoreductase, alpha subunit: HV822_06240; nitrate reductase / nitrite oxidoreductase, beta subunit: narH; nitrate reductase gamma subunit: narI.
2. Nitrite <=> Ammonia. Ammonia + 3 NAD+ + 2 H2O <=> Nitrite + 3 NADH + 3 H+ (R00787, EC 1.7.1.15, 1.7.1.4). Catalysed by nitrite reductase (NADH) large subunit: nirB (HV822_15635); nitrite reductase (NADH) small subunit: nirD (HV822_15640); nitrite reductase [NAD(P)H] large subunit: HV822_00615.

Phosphate acetyltransferase-acetate kinase pathway, acetyl-CoA => acetate (module M00579, complete in this genome):
1. Acetyl-CoA <=> Acetyl phosphate. Acetyl-CoA + Orthophosphate <=> CoA + Acetyl phosphate (R00230, EC 2.3.1.8). Catalysed by phosphate acetyltransferase: pta (HV822_05205).
2. Acetyl phosphate <=> Acetate. ATP + Acetate <=> ADP + Acetyl phosphate (R00315, EC 2.7.2.1). Catalysed by acetate kinase: HV822_05200.

Pentose phosphate pathway (Pentose phosphate cycle) (module M00004, partly present):
1. beta-D-Glucose 6-phosphate <=> D-Glucono-1,5-lactone 6-phosphate. Reaction R02736 (zwf), as in step 1 of module M00008. Alternatively: beta-D-Glucose 6-phosphate + NAD+ <=> D-Glucono-1,5-lactone 6-phosphate + NADH + H+ (R10907, EC 1.1.1.363). Catalysed by glucose-6-phosphate 1-dehydrogenase: zwf.
2. D-Glucono-1,5-lactone 6-phosphate <=> 6-Phospho-D-gluconate. Reaction R02035 (pgl), as in step 2 of module M00008.
3. 6-Phospho-D-gluconate <=> D-Ribulose 5-phosphate. Reaction R01528 or R10221. No gene is listed for this step.
4. D-Ribulose 5-phosphate <=> D-Xylulose 5-phosphate. Reaction R01529 (rpe), as in step 4 of module M00007.
5. From the product of step 3: D-Ribulose 5-phosphate <=> D-Ribose 5-phosphate. Reaction R01056 (rpiA), as in step 5 of module M00007.
6. D-Ribose 5-phosphate + D-Xylulose 5-phosphate <=> Sedoheptulose 7-phosphate + D-Glyceraldehyde 3-phosphate. Reaction R01641 (tkt), as in step 3 of module M00007.
7. Sedoheptulose 7-phosphate + D-Glyceraldehyde 3-phosphate <=> D-Erythrose 4-phosphate + D-Fructose 6-phosphate. Reaction R08575 (tal), as in step 2 of module M00007.
8. D-Erythrose 4-phosphate + D-Xylulose 5-phosphate <=> D-Fructose 6-phosphate + D-Glyceraldehyde 3-phosphate. Reaction R01067 (tkt), as in step 1 of module M00007.
9. D-Fructose 6-phosphate <=> alpha-D-Glucose 6-phosphate. alpha-D-Glucose 6-phosphate <=> D-Fructose 6-phosphate (R13199, EC 5.3.1.9). Catalysed by glucose-6-phosphate isomerase: pgi (HV822_02490).
10. alpha-D-Glucose 6-phosphate <=> beta-D-Glucose 6-phosphate (R02739, EC 5.3.1.9). Catalysed by glucose-6-phosphate isomerase: pgi.

Reductive pentose phosphate cycle (Calvin cycle) (module M00165, partly present):
1. CO2 + D-Ribulose 1,5-bisphosphate <=> 3-Phospho-D-glycerate. Reaction R00024. No gene is listed for this step.
2. 3-Phospho-D-glycerate <=> 3-Phospho-D-glyceroyl phosphate. ATP + 3-Phospho-D-glycerate <=> ADP + 3-Phospho-D-glyceroyl phosphate (R01512, EC 2.7.2.3). Catalysed by phosphoglycerate kinase: HV822_11320.
3. 3-Phospho-D-glyceroyl phosphate <=> D-Glyceraldehyde 3-phosphate. D-Glyceraldehyde 3-phosphate + Orthophosphate + NAD+ <=> 3-Phospho-D-glyceroyl phosphate + NADH + H+ (R01061, EC 1.2.1.12). Catalysed by glyceraldehyde 3-phosphate dehydrogenase (phosphorylating): HV822_16025.
4. D-Glyceraldehyde 3-phosphate <=> Glycerone phosphate (R01015, EC 5.3.1.1). Catalysed by triosephosphate isomerase (TIM): tpiA (HV822_11575).
5. D-Glyceraldehyde 3-phosphate + Glycerone phosphate <=> D-Fructose 1,6-bisphosphate. D-Fructose 1,6-bisphosphate <=> Glycerone phosphate + D-Glyceraldehyde 3-phosphate (R01068, EC 4.1.2.13). Catalysed by fructose-bisphosphate aldolase, class II: fba (HV822_11325).
6. D-Fructose 1,6-bisphosphate <=> D-Fructose 6-phosphate. Reaction R00762. No gene is listed for this step.
7. D-Fructose 6-phosphate + D-Glyceraldehyde 3-phosphate <=> D-Erythrose 4-phosphate + D-Xylulose 5-phosphate. Reaction R01067 (tkt), as in step 1 of module M00007.
8. D-Erythrose 4-phosphate + Glycerone phosphate <=> Sedoheptulose 1,7-bisphosphate. Sedoheptulose 1,7-bisphosphate <=> Glycerone phosphate + D-Erythrose 4-phosphate (R01829, EC 4.1.2.13). Catalysed by fructose-bisphosphate aldolase, class II: fba.
9. From the product of step 7: D-Erythrose 4-phosphate + D-Fructose 6-phosphate <=> Sedoheptulose 7-phosphate + D-Glyceraldehyde 3-phosphate. Reaction R08575 (tal), as in step 2 of module M00007.
10. From the product of step 8: Sedoheptulose 1,7-bisphosphate <=> Sedoheptulose 7-phosphate. Reaction R01845. No gene is listed for this step.
11. Sedoheptulose 7-phosphate + D-Glyceraldehyde 3-phosphate <=> D-Ribose 5-phosphate + D-Xylulose 5-phosphate. Reaction R01641 (tkt), as in step 3 of module M00007.
12. D-Ribose 5-phosphate <=> D-Ribulose 5-phosphate. Reaction R01056 (rpiA), as in step 5 of module M00007.
13. From the product of step 11: D-Xylulose 5-phosphate <=> D-Ribulose 5-phosphate. Reaction R01529 (rpe), as in step 4 of module M00007.
14. D-Ribulose 5-phosphate <=> D-Ribulose 1,5-bisphosphate. Reaction R01523. No gene is listed for this step.

Reductive citrate cycle (Arnon-Buchanan cycle) (module M00173, partly present):
1. Acetyl-CoA <=> Pyruvate. Reaction R01196 or R10866. No gene is listed for this step.
2. Pyruvate <=> Phosphoenolpyruvate. ATP + Pyruvate + H2O <=> AMP + Phosphoenolpyruvate + Orthophosphate (R00199, EC 2.7.9.2). Catalysed by pyruvate, water dikinase: ppsA (HV822_17255).
3. Phosphoenolpyruvate <=> Oxaloacetate. Orthophosphate + Oxaloacetate <=> H2O + Phosphoenolpyruvate + CO2 (R00345, EC 4.1.1.31). Catalysed by phosphoenolpyruvate carboxylase: ppc (HV822_13390).
Alternative to steps 2-3: Pyruvate <=> Oxaloacetate. ATP + Pyruvate + HCO3- <=> ADP + Orthophosphate + Oxaloacetate (R00344, EC 6.4.1.1). Catalysed by pyruvate carboxylase subunit A: HV822_08765; pyruvate carboxylase subunit B: oadA (HV822_08760).
4. Oxaloacetate <=> (S)-Malate. Reaction R00342. No gene is listed for this step.
5. (S)-Malate <=> Fumarate. Reaction R01082 (HV822_15020, HV822_04915), as in step 7 of module M00982.
6. Fumarate <=> Succinate. Reaction R02164 (sdhA, HV822_00735, sdhC, sdhD), as in step 6 of module M00982.
7. Succinate <=> Succinyl-CoA. ATP + Succinate + CoA <=> ADP + Orthophosphate + Succinyl-CoA (R00405, EC 6.2.1.5). Catalysed by succinyl-CoA synthetase alpha subunit: sucD (HV822_00710); succinyl-CoA synthetase beta subunit: sucC (HV822_00715).
8. Succinyl-CoA <=> 2-Oxoglutarate. Reaction R01197. No gene is listed for this step.
9. 2-Oxoglutarate <=> Isocitrate. Isocitrate + NADP+ <=> 2-Oxoglutarate + CO2 + NADPH + H+ (R00267, EC 1.1.1.42). Catalysed by isocitrate dehydrogenase: icd (HV822_17415).
10. Isocitrate <=> cis-Aconitate. Isocitrate <=> cis-Aconitate + H2O (R01900, EC 4.2.1.3). Catalysed by aconitate hydratase 2 / 2-methylisocitrate dehydratase: acnB; aconitate hydratase A / 2-methylisocitrate dehydratase: acnA.
11. cis-Aconitate <=> Citrate. Citrate <=> cis-Aconitate + H2O (R01325, EC 4.2.1.3). Catalysed by aconitate hydratase 2 / 2-methylisocitrate dehydratase: acnB; aconitate hydratase A / 2-methylisocitrate dehydratase: acnA.
12. Citrate <=> (3S)-Citryl-CoA. Reaction R01322. No gene is listed for this step.
13. (3S)-Citryl-CoA <=> Oxaloacetate + Acetyl-CoA. Reaction R00354. No gene is listed for this step.

Catechol meta-cleavage, catechol => acetyl-CoA / 4-methylcatechol => propanoyl-CoA (module M00569, partly present):
1. Catechol <=> 2-Hydroxymuconate semialdehyde. Reaction R00816. No gene is listed for this step.
2. 2-Hydroxymuconate semialdehyde <=> 2-Hydroxymuconate. Reaction R02762. No gene is listed for this step.
3. 2-Hydroxymuconate <=> gamma-Oxalocrotonate (R03966, EC 5.3.2.6). Catalysed by 4-oxalocrotonate tautomerase: HV822_12875.
4. gamma-Oxalocrotonate <=> 2-Hydroxy-2,4-pentadienoate. Reaction R02602. No gene is listed for this step.
5. 2-Hydroxy-2,4-pentadienoate <=> 4-Hydroxy-2-oxopentanoate. 2-Hydroxy-2,4-pentadienoate + H2O <=> 4-Hydroxy-2-oxopentanoate (R02601, EC 4.2.1.80). Catalysed by 2-oxopent-4-enoate/cis-2-oxohex-4-enoate hydratase: HV822_17975.
6. 4-Hydroxy-2-oxopentanoate <=> Pyruvate + Acetaldehyde. Acetaldehyde + Pyruvate <=> 4-Hydroxy-2-oxopentanoate (R00750, EC 4.1.3.39). Catalysed by 4-hydroxy-2-oxovalerate/4-hydroxy-2-oxohexanoate aldolase: dmpG (HV822_17985).
7. Acetaldehyde <=> Acetyl-CoA. Acetaldehyde + CoA + NAD+ <=> Acetyl-CoA + NADH + H+ (R00228, EC 1.2.1.10). Catalysed by acetaldehyde/propanal dehydrogenase: HV822_17980.
8. New starting compound: 4-Methylcatechol <=> 2-Hydroxy-5-methyl-cis,cis-muconic semialdehyde. Reaction R05295. No gene is listed for this step.
9. 2-Hydroxy-5-methyl-cis,cis-muconic semialdehyde <=> 2-Hydroxy-5-methyl-cis,cis-muconate. Reaction R05353. No gene is listed for this step.
10. 2-Hydroxy-5-methyl-cis,cis-muconate <=> 2-Oxo-5-methyl-cis-muconate (R05389, EC 5.3.2.6). Catalysed by 4-oxalocrotonate tautomerase: HV822_12875.
11. 2-Oxo-5-methyl-cis-muconate <=> 2-Hydroxy-cis-hex-2,4-dienoate. Reaction R05374. No gene is listed for this step.
12. 2-Hydroxy-cis-hex-2,4-dienoate <=> 4-Hydroxy-2-oxohexanoic acid. 2-Hydroxy-cis-hex-2,4-dienoate + H2O <=> 4-Hydroxy-2-oxohexanoic acid (R05864, EC 4.2.1.132). Catalysed by 2-oxopent-4-enoate/cis-2-oxohex-4-enoate hydratase: HV822_17975.
13. 4-Hydroxy-2-oxohexanoic acid <=> Pyruvate + Propanal. Propanal + Pyruvate <=> 4-Hydroxy-2-oxohexanoic acid (R05298, EC 4.1.3.43). Catalysed by 4-hydroxy-2-oxovalerate/4-hydroxy-2-oxohexanoate aldolase: dmpG.
14. Propanal <=> Propanoyl-CoA. Propanal + NAD+ + CoA <=> Propanoyl-CoA + NADH + H+ (R09097, EC 1.2.1.87). Catalysed by acetaldehyde/propanal dehydrogenase: HV822_17980.

Lysine degradation, bacteria, L-lysine => glutarate => succinate/acetyl-CoA (module M00957, partly present):
1. L-Lysine <=> 5-Aminopentanamide. Reaction R00449. No gene is listed for this step.
2. 5-Aminopentanamide <=> 5-Aminopentanoate. Reaction R02273. No gene is listed for this step.
3. 5-Aminopentanoate <=> 5-Oxopentanoate. 5-Aminopentanoate + 2-Oxoglutarate <=> 5-Oxopentanoate + L-Glutamate (R02274, EC 2.6.1.48). Catalysed by 5-aminovalerate/4-aminobutyrate aminotransferase: gabT (HV822_10180).
4. 5-Oxopentanoate <=> Glutarate. 5-Oxopentanoate + NAD+ + H2O <=> Glutarate + NADH + H+ (R02401, EC 1.2.1.20). Catalysed by succinate-semialdehyde dehydrogenase / glutarate-semialdehyde dehydrogenase: gabD (HV822_10175), HV822_13125.
5. Glutarate + 2-Oxoglutarate <=> (S)-2-Hydroxyglutarate + Succinate. Reaction R12216. No gene is listed for this step.
6. (S)-2-Hydroxyglutarate <=> 2-Oxoglutarate. Reaction R12217. No gene is listed for this step.
7. From the product of step 4: Glutarate <=> Glutaryl-CoA. Glutarate + Succinyl-CoA <=> Glutaryl-CoA + Succinate (R13035, EC 2.8.3.-). Catalysed by glutaryl-CoA transferase: HV822_11225.
8. Glutaryl-CoA <=> Crotonoyl-CoA. Glutaryl-CoA + Electron-transferring flavoprotein <=> Crotonoyl-CoA + Reduced electron-transferring flavoprotein + CO2 (R02488, EC 1.3.8.6). Catalysed by glutaryl-CoA dehydrogenase: HV822_11220.
9. Crotonoyl-CoA <=> (S)-3-Hydroxybutanoyl-CoA. (S)-3-Hydroxybutanoyl-CoA <=> Crotonoyl-CoA + H2O (R03026, EC 4.2.1.17). Catalysed by enoyl-CoA hydratase: HV822_17915; 3-hydroxyacyl-CoA dehydrogenase / enoyl-CoA hydratase / 3-hydroxybutyryl-CoA epimerase / enoyl-CoA isomerase: fadB (HV822_15950).
10. (S)-3-Hydroxybutanoyl-CoA <=> Acetoacetyl-CoA. (S)-3-Hydroxybutanoyl-CoA + NAD+ <=> Acetoacetyl-CoA + NADH + H+ (R01975, EC 1.1.1.35). Catalysed by 3-hydroxyacyl-CoA dehydrogenase / enoyl-CoA hydratase / 3-hydroxybutyryl-CoA epimerase / enoyl-CoA isomerase: fadB; 3-hydroxyacyl-CoA dehydrogenase: HV822_09395.
11. Acetoacetyl-CoA <=> Acetyl-CoA. 2 Acetyl-CoA <=> CoA + Acetoacetyl-CoA (R00238, EC 2.3.1.16, 2.3.1.9). Catalysed by acetyl-CoA C-acetyltransferase: HV822_05260, HV822_11745, HV822_15420, HV822_17670, HV822_17700; acetyl-CoA acyltransferase: HV822_15420, HV822_17670, HV822_17700, HV822_03095, HV822_07835, fadA (HV822_15955).

Dimethylsulfoniopropionate (DMSP) degradation, demethylation pathway, DMSP => methanethiol (module M00990, partly present):
1. S,S-Dimethyl-beta-propiothetin <=> 3-(Methylthio)propanoate. Reaction R10333. No gene is listed for this step.
2. 3-(Methylthio)propanoate <=> 3-(Methylthio)propanoyl-CoA. ATP + 3-(Methylthio)propanoate + CoA <=> AMP + Diphosphate + 3-(Methylthio)propanoyl-CoA (R10820, EC 6.2.1.44). Catalysed by 3-(methylthio)propionyl---CoA ligase: HV822_04320.
3. 3-(Methylthio)propanoyl-CoA <=> 3-(Methylthio)acryloyl-CoA. 3-(Methylthio)propanoyl-CoA + Acceptor <=> 3-(Methylthio)acryloyl-CoA + Reduced acceptor (R11130, EC 1.3.99.41). Catalysed by 3-(methylsulfanyl)propanoyl-CoA dehydrogenase: HV822_05970, HV822_10855, HV822_10865, HV822_12685.
4. 3-(Methylthio)acryloyl-CoA <=> Methanethiol + Acetaldehyde. Reaction R10936. No gene is listed for this step.

Further reactions:
Acetyl-CoA <=> Malonyl-CoA. ATP + Acetyl-CoA + HCO3- <=> ADP + Orthophosphate + Malonyl-CoA (R00742, EC 6.4.1.2). Catalysed by acetyl-CoA carboxylase, biotin carboxylase subunit: accC (HV822_14050); acetyl-CoA carboxylase carboxyl transferase subunit alpha: accA (HV822_13590); acetyl-CoA carboxylase carboxyl transferase subunit beta: accD (HV822_01735); acetyl-CoA carboxylase biotin carboxyl carrier protein: accB (HV822_14055).
3-Hydroxypropionyl-CoA <=> Propenoyl-CoA. 3-Hydroxypropionyl-CoA <=> Propenoyl-CoA + H2O (R03045, EC 4.2.1.17). Catalysed by enoyl-CoA hydratase: HV822_17915; 3-hydroxyacyl-CoA dehydrogenase / enoyl-CoA hydratase / 3-hydroxybutyryl-CoA epimerase / enoyl-CoA isomerase: fadB.
Propenoyl-CoA <=> Propanoyl-CoA. Propanoyl-CoA + NADP+ <=> Propenoyl-CoA + NADPH + H+ (R00919, EC 1.3.1.-). Catalysed by acrylyl-CoA reductase (NADPH): HV822_05150, HV822_15895.
Homoisocitrate <=> 2-Oxoadipate. Homoisocitrate + NAD+ <=> 2-Oxoadipate + CO2 + NADH + H+ (R01934, EC 1.1.1.87). Catalysed by homoisocitrate dehydrogenase: HV822_11970.
(R)-3-Hydroxybutanoyl-CoA <=> Crotonoyl-CoA. (R)-3-Hydroxybutanoyl-CoA <=> Crotonoyl-CoA + H2O (R03027, EC 4.2.1.55). Catalysed by 3-hydroxybutyryl-CoA dehydratase: HV822_01575.
Oxaloacetate + Acetyl-CoA <=> Citrate. Citrate + CoA <=> Acetyl-CoA + H2O + Oxaloacetate (R00351, EC 2.3.3.1, 2.3.3.5). Catalysed by citrate synthase: gltA (HV822_00025), gltA (HV822_00755); 2-methylcitrate synthase: prpC.
Isocitrate <=> Oxalosuccinate. Isocitrate + NADP+ <=> Oxalosuccinate + NADPH + H+ (R01899, EC 1.1.1.42). Catalysed by isocitrate dehydrogenase: icd.
Oxalosuccinate <=> 2-Oxoglutarate. Oxalosuccinate <=> 2-Oxoglutarate + CO2 (R00268, EC 1.1.1.42). Catalysed by isocitrate dehydrogenase: icd.
2-Oxoglutarate <=> L-Glutamate. L-Glutamate + NADP+ + H2O <=> 2-Oxoglutarate + Ammonia + NADPH + H+ (R00248, EC 1.4.1.13, 1.4.1.4). Catalysed by glutamate dehydrogenase (NADP+): gdhA (HV822_04435); glutamate synthase (NADPH) large chain: gltB (HV822_10820); glutamate synthase (NADPH) small chain: HV822_10825.
L-Lysine <=> D-Lysine (R00460, EC 5.1.1.10). Catalysed by amino-acid racemase: HV822_00410.
Glycine <=> L-Serine. 5,10-Methylenetetrahydrofolate + Glycine + H2O <=> Tetrahydrofolate + L-Serine (R00945, EC 2.1.2.1). Catalysed by glycine hydroxymethyltransferase: HV822_04420.
Hydroxypyruvate <=> D-Glycerate. D-Glycerate + NAD+ <=> Hydroxypyruvate + NADH + H+ (R01388, EC 1.1.1.29). Catalysed by glycerate dehydrogenase: HV822_12290.
D-Glycerate <=> 2-Phospho-D-glycerate. D-Glycerate + ATP <=> 2-Phospho-D-glycerate + ADP (R08572, EC 2.7.1.165). Catalysed by glycerate 2-kinase: HV822_08790.
2-Phospho-D-glycerate <=> Phosphoenolpyruvate. 2-Phospho-D-glycerate <=> Phosphoenolpyruvate + H2O (R00658, EC 4.2.1.11). Catalysed by enolase 1/2/3: eno (HV822_13610).
5-Carboxy-2-pentenoyl-CoA <=> (3S)-3-Hydroxyadipyl-CoA. 5-Carboxy-2-pentenoyl-CoA + H2O <=> (3S)-3-Hydroxyadipyl-CoA (R06942, EC 4.2.1.17). Catalysed by enoyl-CoA hydratase: HV822_17915; 3-hydroxyacyl-CoA dehydrogenase / enoyl-CoA hydratase / 3-hydroxybutyryl-CoA epimerase / enoyl-CoA isomerase: fadB.
(3S)-3-Hydroxyadipyl-CoA <=> 3-Oxoadipyl-CoA. (3S)-3-Hydroxyadipyl-CoA + NAD+ <=> 3-Oxoadipyl-CoA + NADH + H+ (R06941, EC 1.1.1.157, 1.1.1.35). Catalysed by 3-hydroxybutyryl-CoA dehydrogenase: HV822_09435, HV822_17545; 3-hydroxyacyl-CoA dehydrogenase / enoyl-CoA hydratase / 3-hydroxybutyryl-CoA epimerase / enoyl-CoA isomerase: fadB.
3-Oxoadipyl-CoA <=> Succinyl-CoA. Succinyl-CoA + Acetyl-CoA <=> CoA + 3-Oxoadipyl-CoA (R00829, EC 2.3.1.16). Catalysed by acetyl-CoA acyltransferase: HV822_15420, HV822_17670, HV822_17700, HV822_03095, HV822_07835, fadA.
Acetate <=> Acetyl-CoA. ATP + Acetate + CoA <=> AMP + Diphosphate + Acetyl-CoA (R00235, EC 6.2.1.1). Catalysed by acetyl-CoA synthetase: acs (HV822_11750).
10-Formyltetrahydrofolate <=> 5,10-Methenyltetrahydrofolate. 5,10-Methenyltetrahydrofolate + H2O <=> 10-Formyltetrahydrofolate + H+ (R01655, EC 3.5.4.9). Catalysed by methylenetetrahydrofolate dehydrogenase (NADP+) / methenyltetrahydrofolate cyclohydrolase: folD (HV822_16850).
5,10-Methenyltetrahydrofolate <=> 5,10-Methylenetetrahydrofolate. 5,10-Methylenetetrahydrofolate + NADP+ <=> 5,10-Methenyltetrahydrofolate + NADPH (R01220, EC 1.5.1.5). Catalysed by methylenetetrahydrofolate dehydrogenase (NADP+) / methenyltetrahydrofolate cyclohydrolase: folD.
5,10-Methylenetetrahydrofolate <=> 5-Methyltetrahydrofolate. 5-Methyltetrahydrofolate + NAD+ <=> 5,10-Methylenetetrahydrofolate + NADH + H+ (R07168, EC 1.5.1.54). Catalysed by methylenetetrahydrofolate reductase (NADH): metF (HV822_11285).
3-Oxopropanoate <=> Acetyl-CoA. 3-Oxopropanoate + CoA + NAD+ <=> Acetyl-CoA + CO2 + NADH + H+ (R00705, EC 1.2.1.18, 1.2.1.27). Catalysed by malonate-semialdehyde dehydrogenase (acetylating) / methylmalonate-semialdehyde dehydrogenase: HV822_15605.
3-Oxopropanoate <=> Acetyl-CoA. 3-Oxopropanoate + CoA + NADP+ <=> Acetyl-CoA + CO2 + NADPH + H+ (R00706, EC 1.2.1.18). Catalysed by malonate-semialdehyde dehydrogenase (acetylating) / methylmalonate-semialdehyde dehydrogenase: HV822_15605.
D-Fructose 6-phosphate <=> D-Fructose 1,6-bisphosphate. ATP + D-Fructose 6-phosphate <=> ADP + D-Fructose 1,6-bisphosphate (R00756, EC 2.7.1.11). Catalysed by ATP-dependent phosphofructokinase / diphosphate-dependent phosphofructokinase: HV822_14110.
Oxaloacetate <=> Phosphoenolpyruvate. ATP + Oxaloacetate <=> ADP + Phosphoenolpyruvate + CO2 (R00341, EC 4.1.1.49). Catalysed by phosphoenolpyruvate carboxykinase (ATP): HV822_05535.
(S)-Malate <=> Pyruvate + CO2. (S)-Malate + NADP+ <=> Pyruvate + CO2 + NADPH + H+ (R00216, EC 1.1.1.40). Catalysed by malate dehydrogenase (oxaloacetate-decarboxylating)(NADP+): HV822_07205.
2-Oxo-2,3-dihydrofuran-5-acetate <=> 3-Oxoadipate. 2-Oxo-2,3-dihydrofuran-5-acetate + H2O <=> 3-Oxoadipate (R02991, EC 3.1.1.24). Catalysed by 3-oxoadipate enol-lactonase: HV822_01470.
Nitrite <=> Ammonia. Ammonia + 3 NADP+ + 2 H2O <=> Nitrite + 3 NADPH + 3 H+ (R00789, EC 1.7.1.4). Catalysed by nitrite reductase [NAD(P)H] large subunit: HV822_00615.
Nitric oxide <=> Nitrous oxide. 2 Nitric oxide + 2 Ferrocytochrome c + 2 H+ <=> Nitrous oxide + 2 Ferricytochrome c + H2O (R00294, EC 1.7.2.5). Catalysed by nitric oxide reductase subunit C: HV822_07505; nitric oxide reductase subunit B: HV822_07500.
Acetaldehyde <=> Acetate. Acetaldehyde + NAD+ + H2O <=> Acetate + NADH + H+ (R00710, EC 1.2.1.3). Catalysed by aldehyde dehydrogenase (NAD+): HV822_17140.
Acetaldehyde <=> Acetate. Acetaldehyde + NADP+ + H2O <=> Acetate + NADPH + H+ (R00711, EC 1.2.1.-). Catalysed by aldehyde dehydrogenase: HV822_03515.
Glycolate <=> Glyoxylate. Glycolate + NAD+ <=> Glyoxylate + NADH + H+ (R00717, EC 1.1.1.29). Catalysed by glycerate dehydrogenase: HV822_12290.
(S)-Malate <=> Glyoxylate. (S)-Malate + CoA <=> Acetyl-CoA + H2O + Glyoxylate (R00472, EC 2.3.3.9). Catalysed by malate synthase: HV822_05925.
Pyruvate <=> Phosphoenolpyruvate. ATP + Pyruvate <=> ADP + Phosphoenolpyruvate (R00200, EC 2.7.1.40). Catalysed by pyruvate kinase: pyk (HV822_15030).
Pyruvate <=> Acetyl-CoA. Pyruvate + CoA + NAD+ <=> Acetyl-CoA + CO2 + NADH + H+ (R00209, EC 1.2.1.104). Catalysed by pyruvate dehydrogenase E1 component: aceE (HV822_13645); dihydrolipoyl dehydrogenase: lpdA (HV822_00720); pyruvate dehydrogenase E2 component (dihydrolipoyllysine-residue acetyltransferase): aceF (HV822_13640).
Succinate semialdehyde <=> Succinate. Succinate semialdehyde + NAD+ + H2O <=> Succinate + NADH + H+ (R00713, EC 1.2.1.16). Catalysed by succinate-semialdehyde dehydrogenase / glutarate-semialdehyde dehydrogenase: gabD, HV822_13125.
Succinate semialdehyde <=> Succinate. Succinate semialdehyde + NADP+ + H2O <=> Succinate + NADPH + H+ (R00714, EC 1.2.1.16, 1.2.1.79). Catalysed by succinate-semialdehyde dehydrogenase / glutarate-semialdehyde dehydrogenase: gabD, HV822_13125.
(S)-3-Hydroxybutanoyl-CoA <=> Acetoacetyl-CoA. (S)-3-Hydroxybutanoyl-CoA + NADP+ <=> Acetoacetyl-CoA + NADPH + H+ (R01976, EC 1.1.1.157). Catalysed by 3-hydroxybutyryl-CoA dehydrogenase: HV822_09435, HV822_17545.
L-Glutamate <=> L-Glutamine. 2 L-Glutamate + NADP+ <=> L-Glutamine + 2-Oxoglutarate + NADPH + H+ (R00114, EC 1.4.1.13). Catalysed by glutamate synthase (NADPH) large chain: gltB; glutamate synthase (NADPH) small chain: HV822_10825.
L-Glutamate <=> 2-Oxoglutarate. L-Glutamate + NAD+ + H2O <=> 2-Oxoglutarate + Ammonia + NADH + H+ (R00243, EC 1.4.1.2). Catalysed by glutamate dehydrogenase: HV822_01005.
